One subsystem of 314723.4 (emmamglass/PATHGENN), a genome-scale metabolic model of Borrelia hermsii DAH: 4 reactions and 1 gene.
The model file names no subsystems; reactions are grouped by the subsystem or pathway that their identifiers have in BiGG, VMH, KEGG or MetaCyc, so a group may be only a fragment of its pathway.
Gene identifiers with a prefix, such as hhy:Halhy_6584, appear to be sequence matches in KEGG and can belong to other species.

1. 5alpha-cholest-7-en-3beta-ol, NAD(P)H:oxygen 5-oxidoreductase, EC 1.14.21.6
   Episterol + NADP <=> 5-Dehydroepisterol + NADPH + H+  (cytosol)
   Genes: hhy:Halhy_6584

2. R07491, EC 1.14.21.6, 1.3.3.-
   Episterol <=> 2 H+ + 5-Dehydroepisterol  (cytosol)
   Genes: hhy:Halhy_6584

3. rxn07317, EC 1.14.21.6
   delta7-Avenasterol <=> 5-Dehydroavenasterol + 2 H+  (cytosol)
   Genes: hhy:Halhy_6584

4. Delta7-Sterol-C5(6)-Desaturase, EC 1.14.21.6
   Lathosterol + NADPH + O2 + H+ => Provitamin D3 + 2 H2O + NADP  (cytosol)
   Genes: hhy:Halhy_6584

Subsystem: Steroid biosynthesis